E3R11_ (sirno/niche_expansion_data): Alanine and Aspartate Metabolism
Organism: an organism or community that the file does not name
10 reactions and 13 genes.
The model file names no subsystems; reactions are grouped by the subsystem or pathway that their identifiers have in BiGG, VMH, KEGG or MetaCyc, so a group may be only a fragment of its pathway.

- L-Alanine <=> D-Alanine in the cytosol. Alanine racemase (EC 5.1.1.1), encoded by SEED_fig_6666666_304737_peg_1305 or SEED_fig_6666666_304737_peg_4004.
- D-Alanine + Flavin adenine dinucleotide oxidized + H2O => Flavin adenine dinucleotide reduced + Ammonium + Pyruvate in the cytosol. D-Amino acid dehydrogenase (EC 1.4.99.1), encoded by SEED_fig_6666666_304737_peg_1548.
- 2-Oxoglutarate + L-Alanine <=> L-Glutamate + Pyruvate in the cytosol. L-alanine transaminase (EC 2.6.1.2), encoded by SEED_fig_6666666_304737_peg_1036 or SEED_fig_6666666_304737_peg_171.
- 2-Oxoglutarate + L-Aspartate <=> L-Glutamate + Oxaloacetate in the cytosol. Aspartate transaminase (EC 2.6.1.1), encoded by SEED_fig_6666666_304737_peg_1034 or SEED_fig_6666666_304737_peg_3602.
- L-Alanine + Oxaloacetate <=> L-Aspartate + Pyruvate in the cytosol. E L-alanine-alpha-keto acid aminotransferase (EC 2.6.1.12), encoded by SEED_fig_6666666_304737_peg_2752.
- L-Aspartate + ATP + L-Glutamine + H2O => AMP + L-Asparagine + L-Glutamate + H+ + Diphosphate in the cytosol. Asparagine synthase (glutamine-hydrolysing) (EC 6.3.5.4), encoded by SEED_fig_6666666_304737_peg_2785.
- L-Asparagine + H2O => L-Aspartate + Ammonium in the cytosol. L-asparaginase (EC 3.5.1.38), encoded by SEED_fig_6666666_304737_peg_112 or SEED_fig_6666666_304737_peg_3304.
- L-Aspartate => Fumarate + Ammonium in the cytosol. L-aspartase (EC 4.3.1.1), encoded by SEED_fig_6666666_304737_peg_3327.
- 4-Phospho-L-aspartate + H+ + Nicotinamide adenine dinucleotide phosphate - reduced => L-Aspartate 4-semialdehyde + Nicotinamide adenine dinucleotide phosphate + Phosphate in the cytosol. Aspartate semialdehyde dehydrogenase  irreversible (EC 1.2.1.11), encoded by SEED_fig_6666666_304737_peg_2284.
- L-Asparagine + H2O => L-Aspartate + Ammonium in the periplasm. L-asparaginase (EC 3.5.1.38), encoded by SEED_fig_6666666_304737_peg_112.

Genes: SEED_fig_6666666_304737_peg_1305, SEED_fig_6666666_304737_peg_4004, SEED_fig_6666666_304737_peg_1036, SEED_fig_6666666_304737_peg_171, SEED_fig_6666666_304737_peg_2284, SEED_fig_6666666_304737_peg_112, SEED_fig_6666666_304737_peg_3304, SEED_fig_6666666_304737_peg_2785, SEED_fig_6666666_304737_peg_3327, SEED_fig_6666666_304737_peg_1034, SEED_fig_6666666_304737_peg_3602, SEED_fig_6666666_304737_peg_2752, SEED_fig_6666666_304737_peg_1548